BC02_66 (blhansen/GEM_method_review): Squalene and cholesterol synthesis
Organism: an organism or community that the file does not name
3 reactions and 3 genes.
The model file names no subsystems; reactions are grouped by the subsystem or pathway that their identifiers have in BiGG, VMH, KEGG or MetaCyc, so a group may be only a fragment of its pathway.

1. mevalonate kinase (atp) cytosol
   ATP(4-) + (R)-mevalonate → (R)-5-phosphonatomevalonate(3-) + ADP(3-) + H+  (cytoplasm)
   Genes: HGNC:7530

2. phosphomevalonate kinase, cytosol
   (R)-5-phosphonatomevalonate(3-) + ATP(4-) → (R)-5-diphosphomevalonic acid + ADP(3-)  (cytoplasm)
   Genes: HGNC:9141

3. diphosphomevalonate decarboxylase, cytosol
   (R)-5-diphosphomevalonic acid + ATP(4-) → ADP(3-) + CO2 + isopentenyl diphosphate(3-) + phosphate  (cytoplasm)
   Genes: HGNC:7529

Genes: HGNC:7529, HGNC:7530, HGNC:9141